AGORA2 Blautia nov ERR2230099: Beta-alanine metabolism
Organism: Blautia nov ERR2230099
3 reactions and 1 gene.

reaction | equation | compartment | EC | gene rule | PMID
ABUTD: Aminobutyraldehyde Dehydrogenase | 4-Aminobutanal + H2O + NAD+ => 4-Aminobutanoate + 2 H+ + NADH | cytosol | 1.2.1.-, 1.2.1.19, 1.2.1.3 | ERR2230099.contigs.RAST.CDS.1647 | -
ABUTR: 4-Aminobutyraldehyde:nad[c]+ oxidoreductase | 4-Aminobutanal + H2O + NADP+ <=> 4-Aminobutanoate + 2 H+ + NADPH | cytosol | 1.2.1.3 | ERR2230099.contigs.RAST.CDS.1647 | -
BAMPPALDOX: Beta-Aminopropion Aldehyde:NAD+ Oxidoreductase | beta-Aminopropion aldehyde + H2O + NAD+ => beta-alanine + 2 H+ + NADH | cytosol | - | ERR2230099.contigs.RAST.CDS.1647 | -